Cardiolipin Biosynthesis CL(22:5(7Z,10Z,13Z,16Z,19Z)/18:4(6Z,9Z,12Z,15Z)/20:2(11Z,14Z)/20:3(11Z,14Z,17Z)) (SMP0327452)

Organism: Mus musculus
Category: Metabolite Pathway / Metabolic

Summary:
Cardiolipin (CL) is an important component of the inner mitochondrial membrane where it constitutes about 20% of the total lipid composition. It is essential for the optimal function of numerous enzymes that are involved in mitochondrial energy metabolism (Wikipedia). Cardiolipin biosynthesis occurs mainly in the mitochondria, but there also exists an alternative synthesis route for CDP-diacylglycerol that takes place in the endoplasmic reticulum. This second route may supplement this pathway. All membrane-localized enzymes are coloured dark green in the image. First, dihydroxyacetone phosphate (or glycerone phosphate) from glycolysis is used by the cytosolic enzyme glycerol-3-phosphate dehydrogenase [NAD(+)] to synthesize sn-glycerol 3-phosphate. Second, the mitochondrial outer membrane enzyme glycerol-3-phosphate acyltransferase esterifies an acyl-group to the sn-1 position of sn-glycerol 3-phosphate to form 1-acyl-sn-glycerol 3-phosphate (lysophosphatidic acid or LPA). Third, the enzyme 1-acyl-sn-glycerol-3-phosphate acyltransferase converts LPA into phosphatidic acid (PA or 1,2-diacyl-sn-glycerol 3-phosphate) by esterifying an acyl-group to the sn-2 position of the glycerol backbone. PA is then transferred to the inner mitochondrial membrane to continue cardiolipin synthesis. Fourth, magnesium-dependent phosphatidate cytidylyltransferase catalyzes the conversion of PA into CDP-diacylglycerol. Fifth, CDP-diacylglycerol--glycerol-3-phosphate 3-phosphatidyltransferase synthesizes phosphatidylglycerophosphate (PGP). Sixth, phosphatidylglycerophosphatase and protein-tyrosine phosphatase dephosphorylates PGP to form phosphatidylglycerol (PG). Last, cardiolipin synthase catalyzes the synthesis of cardiolipin by transferring a phosphatidyl group from a second CDP-diacylglycerol to PG. It requires a divalent metal cation cofactor.

References:
PMID 3027100, PMID 3755721, PMID 3015943, PMID 1721057, PMID 16682971, PMID 16141072